bg11-EX_photon_e:706.676-6_a_sunrise_30Context_Model (extrevaro/e-merlin): Transport, Outer Membrane Porin
Organism: an organism or community that the file does not name
19 reactions and 10 genes.
The model file names no subsystems; reactions are grouped by the subsystem or pathway that their identifiers have in BiGG, VMH, KEGG or MetaCyc, so a group may be only a fragment of its pathway.

1. CO2 transport via diffusion (extracellular to periplasm) (CO2tex)
   CO2 [extracellular space] ⇌ CO2 [periplasm]

2. Nitrate transport via diffusion (extracellular to periplasm) (NO3tex)
   Nitrate [extracellular space] ⇌ Nitrate [periplasm]

3. Potassium transport via diffusion (extracellular to periplasm) (Ktex)
   Potassium [extracellular space] ⇌ Potassium [periplasm]

4. Sulfate transport via diffusion (extracellular to periplasm) (SO4tex)
   Sulfate [extracellular space] ⇌ Sulfate [periplasm]
   Genes: SGL_RS15380

5. Phosphate transport via diffusion (extracellular to periplasm) (PItex)
   Phosphate [extracellular space] ⇌ Phosphate [periplasm]

6. Molybdate transport via diffusion (extracellular to periplasm) (MOBDtex)
   Molybdate [extracellular space] ⇌ Molybdate [periplasm]

7. Iron (III) transport via diffusion (extracellular to periplasm) (FE3tex)
   Iron (Fe3+) [extracellular space] ⇌ Iron (Fe3+) [periplasm]

8. Iron (II) transport via diffusion (extracellular to periplasm) (FE2tex)
   Fe2+ [extracellular space] ⇌ Fe2+ [periplasm]
   Genes: SGL_RS05125

9. Sodium transport via diffusion (extracellular to periplasm) (NAtex)
   Sodium [extracellular space] ⇌ Sodium [periplasm]

10. Manganese (Mn+2) transport via diffusion (extracellular to periplasm) (MNtex)
   Manganese [extracellular space] ⇌ Manganese [periplasm]

11. Magnesium (Mg+2) transport via diffusion (extracellular to periplasm) (MG2tex)
   Magnesium [extracellular space] ⇌ Magnesium [periplasm]
   Genes: SGL_RS16275 or SGL_RS16695

12. Oxygen transport via diffusion (extracellular to periplasm) (O2tex)
   O2 [extracellular space] ⇌ O2 [periplasm]

13. H2O transport via diffusion (extracellular to periplasm) (H2Otex)
   H2O [extracellular space] ⇌ H2O [periplasm]

14. Copper (Cu+2) transport via diffusion (extracellular to periplasm) (CU2tex)
   Copper [extracellular space] ⇌ Copper [periplasm]

15. Zinc (Zn+2) transport via diffusion (extracellular to periplasm) (Zn2tex)
   Zinc [extracellular space] ⇌ Zinc [periplasm]

16. Cobalt (Co+2) transport via diffusion (extracellular to periplasm) (COBALT2tex)
   Co2+ [extracellular space] ⇌ Co2+ [periplasm]

17. Calcium (Ca+2) transport via diffusion (extracellular to periplasm) (CA2tex), EC 3.6.3.8
   Calcium [extracellular space] ⇌ Calcium [periplasm]
   Genes: SGL_RS10015

18. Hydrogen transport via diffusion (extracellular to periplasm) (H2tex)
   Hydrogen [extracellular space] ⇌ Hydrogen [periplasm]
   Genes: SGL_RS09725 and SGL_RS09740 and SGL_RS09745 and SGL_RS09755 and SGL_RS09760

19. Proton transport via diffusion (extracellular to periplasm) (Htex)
   H+ [extracellular space] ⇌ H+ [periplasm]